One subsystem of 170187.11 (emmamglass/PATHGENN), a genome-scale metabolic model of Streptococcus pneumoniae TIGR4: 10 reactions and 14 genes.
The model file names no subsystems; reactions are grouped by the subsystem or pathway that their identifiers have in BiGG, VMH, KEGG or MetaCyc, so a group may be only a fragment of its pathway.
Gene identifiers with a prefix, such as fpra:CG447_11805, appear to be sequence matches in KEGG and can belong to other species.

1. S-Adenosyl-L-Methionine:Cobalt-Precorrin-5B (C1)-Methyltransferase, EC 2.1.1.195
   Cobalt-precorrin 5B + S-Adenosyl-L-methionine <-> S-Adenosyl-homocysteine + Cobalt-precorrin 6 + H+  (cytosol)
   Genes: fpra:CG447_11805 or pth:PTH_0951 or fpa:FPR_29210 or fpr:FP2_02770

2. Uroporphyrinogen Methyltransferase, EC 2.1.1.107
   2 S-Adenosyl-L-methionine + UroporphyrinogenIII <-> Precorrin 2 + 2 S-Adenosyl-homocysteine + H+  (cytosol)
   Genes: tvu:AB849_013105

3. CobT, EC 2.4.2.21
   Dimethylbenzimidazole + Nicotinate ribonucleotide <-> alpha-Ribazole 5'-phosphate + H+ + Niacin  (cytosol)
   Genes: bpl:BURPS1106A_1037 or bpsa:BBU_1201

4. alpha-ribazole 5-phosphate phosphatase, EC 3.1.3.73
   H2O + alpha-Ribazole 5'-phosphate -> alpha-Ribazole + Phosphate  (cytosol)
   Genes: thep:DYI95_010310 or bpro:PMF13cell1_03450

5. adenosylcobyric acid synthase (glutamine-hydrolysing), EC 6.3.5.10
   Adenosyl cobyrinate diamide + 4 H2O + 4 ATP + 4 L-Glutamine <-> Adenosylcobyric acid + 4 ADP + 4 Phosphate + 4 L-Glutamate + 4 H+  (cytosol)
   Genes: cbb:CLD_3646

6. Anaerobic Cobalt Chelatase, EC 4.99.1.3
   Co2+ + Sirohydrochlorin <-> Cobalt-precorrin 2 + 2 H+  (cytosol)
   Genes: kal:KALB_1452 or lgo:JCM16774_2166

7. Coproporphyrinogen-Iii:S-Adenosyl-L-Methionine Oxidoreductase(Decarboxylating), EC 1.3.98.3, 1.3.99.22
   CoproporphyrinogenIII + 2 S-Adenosyl-L-methionine <-> ProtoporphyrinogenIX + 2 5'-Deoxyadenosine + 2 CO2 + 2 L-Methionine  (cytosol)
   Genes: bwh:A9C19_05950

8. Protoporphyrinogen-IX:oxygen oxidoreductase, EC 1.3.3.4
   3 O2 + 2 ProtoporphyrinogenIX <-> 6 H2O + 2 Protoporphyrin  (cytosol)

9. FCLT, EC 4.99.1.1
   Protoporphyrin + Fe2+ <-> Heme + 2 H+  (cytosol)
   Genes: spn:SP_1009

10. Hydroxymethylbilane hydro-lyase(cyclizing), EC 4.2.1.75
   Hydroxymethylbilane <-> UroporphyrinogenIII + H2O  (cytosol)
   Genes: tvu:AB849_013105

Genes: fpra:CG447_11805, pth:PTH_0951, fpa:FPR_29210, fpr:FP2_02770, bpl:BURPS1106A_1037, bpsa:BBU_1201, spn:SP_1009, cbb:CLD_3646, kal:KALB_1452, lgo:JCM16774_2166, bwh:A9C19_05950, thep:DYI95_010310, bpro:PMF13cell1_03450, tvu:AB849_013105

Subsystem: Porphyrin and chlorophyll metabolism